A KEGG organism pathway
Organism: Acinetobacter sp. NyZ410 (Prokaryotes > Bacteria > other Gammaproteobacteria > Acinetobacter)
The steps and any description are KEGG's general ones. This genome's genes are matched to them by orthology.
Only part of this genome's gene assignments is listed here.

Reaction sequence 1 (genes listed for only part of it):
1. L-Threonine => 2-Oxobutanoate. L-Threonine <=> 2-Oxobutanoate + Ammonia (R00996, EC 4.3.1.19). Catalysed by threonine dehydratase: ilvA (MTO68_10850).
2. 2-Oxobutanoate => (S)-2-Aceto-2-hydroxybutanoate. Pyruvate + 2-Oxobutanoate <=> (S)-2-Aceto-2-hydroxybutanoate + CO2 (R08648, EC 2.2.1.6). Catalysed by acetolactate synthase I/III small subunit: ilvN (MTO68_20255).
3. (S)-2-Aceto-2-hydroxybutanoate <=> (R)-3-Hydroxy-3-methyl-2-oxopentanoate (R05069, EC 1.1.1.86). Catalysed by ketol-acid reductoisomerase: ilvC (MTO68_20250).
4. (R)-3-Hydroxy-3-methyl-2-oxopentanoate <=> (R)-2,3-Dihydroxy-3-methylpentanoate. (R)-2,3-Dihydroxy-3-methylpentanoate + NADP+ <=> (R)-3-Hydroxy-3-methyl-2-oxopentanoate + NADPH + H+ (R05068, EC 1.1.1.86). Catalysed by ketol-acid reductoisomerase: ilvC.
5. (R)-2,3-Dihydroxy-3-methylpentanoate => (S)-3-Methyl-2-oxopentanoic acid. Reaction R05070.
6. (S)-3-Methyl-2-oxopentanoic acid => L-Isoleucine. L-Isoleucine + 2-Oxoglutarate <=> (S)-3-Methyl-2-oxopentanoic acid + L-Glutamate (R02199, EC 2.6.1.42). Catalysed by branched-chain amino acid aminotransferase: MTO68_03400.

Reaction sequence 2:
1. 3-Methyl-2-oxobutanoic acid + Acetyl-CoA => alpha-Isopropylmalate. alpha-Isopropylmalate + CoA <=> Acetyl-CoA + 3-Methyl-2-oxobutanoic acid + H2O (R01213, EC 2.3.3.13). Catalysed by 2-isopropylmalate synthase: leuA (MTO68_02770).
2. alpha-Isopropylmalate <=> (2R,3S)-3-Isopropylmalate. alpha-Isopropylmalate <=> 2-Isopropylmaleate + H2O (R03968, EC 4.2.1.33). Catalysed by 3-isopropylmalate/(R)-2-methylmalate dehydratase small subunit: leuD (MTO68_02255). Then: (2R,3S)-3-Isopropylmalate <=> 2-Isopropylmaleate + H2O (R04001, EC 4.2.1.33). Catalysed by 3-isopropylmalate/(R)-2-methylmalate dehydratase small subunit: leuD.
3. (2R,3S)-3-Isopropylmalate => 4-Methyl-2-oxopentanoate. (2R,3S)-3-Isopropylmalate + NAD+ <=> (2S)-2-Isopropyl-3-oxosuccinate + NADH + H+ (R04426, EC 1.1.1.85). Catalysed by 3-isopropylmalate dehydrogenase: leuB (MTO68_02265). Then: 4-Methyl-2-oxopentanoate + CO2 <=> (2S)-2-Isopropyl-3-oxosuccinate (R01652). Non-enzymatic.

Reaction sequence 3 (genes listed for only part of it):
1. Pyruvate => (S)-2-Acetolactate. (S)-2-Acetolactate + CO2 <=> 2 Pyruvate (R00226, EC 2.2.1.6). Catalysed by acetolactate synthase I/III small subunit: ilvN.
2. (S)-2-Acetolactate <=> 3-Hydroxy-3-methyl-2-oxobutanoic acid (R05071, EC 1.1.1.86). Catalysed by ketol-acid reductoisomerase: ilvC.
3. 3-Hydroxy-3-methyl-2-oxobutanoic acid <=> (R)-2,3-Dihydroxy-3-methylbutanoate. (R)-2,3-Dihydroxy-3-methylbutanoate + NADP+ <=> 3-Hydroxy-3-methyl-2-oxobutanoic acid + NADPH + H+ (R04440, EC 1.1.1.86). Catalysed by ketol-acid reductoisomerase: ilvC.
- Alternative to steps 2-3: (S)-2-Acetolactate => (R)-2,3-Dihydroxy-3-methylbutanoate. (R)-2,3-Dihydroxy-3-methylbutanoate + NADP+ <=> (S)-2-Acetolactate + NADPH + H+ (R04439, EC 1.1.1.86). Catalysed by ketol-acid reductoisomerase: ilvC.
4. (R)-2,3-Dihydroxy-3-methylbutanoate => 3-Methyl-2-oxobutanoic acid. Reaction R04441.
5. 3-Methyl-2-oxobutanoic acid => L-Valine. L-Valine + 2-Oxoglutarate <=> 3-Methyl-2-oxobutanoic acid + L-Glutamate (R01214, EC 2.6.1.42). Catalysed by branched-chain amino acid aminotransferase: MTO68_03400.
6. New starting compound: 2-Oxobutanoate => (S)-2-Aceto-2-hydroxybutanoate. Reaction R08648 (ilvN), as in step 2 of reaction sequence 1.
7. (S)-2-Aceto-2-hydroxybutanoate <=> (R)-3-Hydroxy-3-methyl-2-oxopentanoate. Reaction R05069 (ilvC), as in step 3 of reaction sequence 1.
8. (R)-3-Hydroxy-3-methyl-2-oxopentanoate <=> (R)-2,3-Dihydroxy-3-methylpentanoate. Reaction R05068 (ilvC), as in step 4 of reaction sequence 1.
9. (R)-2,3-Dihydroxy-3-methylpentanoate => (S)-3-Methyl-2-oxopentanoic acid. Reaction R05070.
10. (S)-3-Methyl-2-oxopentanoic acid => L-Isoleucine. Reaction R02199 (MTO68_03400), as in step 6 of reaction sequence 1.

Further reactions:
- (R)-2-Methylmalate => 2-Methylmaleate. (R)-2-Methylmalate <=> 2-Methylmaleate + H2O (R03896, EC 4.2.1.35). Catalysed by 3-isopropylmalate/(R)-2-methylmalate dehydratase small subunit: leuD.
- 2-Methylmaleate => D-erythro-3-Methylmalate. 2-Methylmaleate + H2O <=> D-erythro-3-Methylmalate (R03898, EC 4.2.1.35). Catalysed by 3-isopropylmalate/(R)-2-methylmalate dehydratase small subunit: leuD.
- D-erythro-3-Methylmalate => 2-Oxobutanoate. 2-Oxobutanoate + CO2 + NADH + H+ <=> D-erythro-3-Methylmalate + NAD+ (R00994, EC 1.1.1.85). Catalysed by 3-isopropylmalate dehydrogenase: leuB.
- 3-Methyl-2-oxobutanoic acid <=> L-Valine. L-Valine + Pyruvate <=> 3-Methyl-2-oxobutanoic acid + L-Alanine (R01215, EC 2.6.1.66). Catalysed by alanine-synthesizing transaminase: MTO68_10355.
- L-Leucine <=> 4-Methyl-2-oxopentanoate. L-Leucine + 2-Oxoglutarate <=> 4-Methyl-2-oxopentanoate + L-Glutamate (R01090, EC 2.6.1.42). Catalysed by branched-chain amino acid aminotransferase: MTO68_03400.

The pathway described above: Valine, leucine and isoleucine biosynthesis - Acinetobacter sp. NyZ410
KEGG pathway acny00290
Class: Metabolism > Amino acid metabolism

Modules complete in this genome:
- Isoleucine biosynthesis, threonine => 2-oxobutanoate => isoleucine (M00570)
- Leucine biosynthesis, 2-oxoisovalerate => 2-oxoisocaproate (M00432)
